Fatty acid biosynthesis in Lactiplantibacillus plantarum
Subsystem of Lactobacillus plantarum strain K36 (Tjmoutinho/Lactobacillus), a genome-scale metabolic model of Lactiplantibacillus plantarum. It holds 18 reactions and 5 genes.
The model file names no subsystems; reactions are grouped by the subsystem or pathway that their identifiers have in BiGG, VMH, KEGG or MetaCyc, so a group may be only a fragment of its pathway.

- NADH + 2 H+ + (2E)-Dodecenoyl-[acp] => NAD + Dodecanoyl-ACP in the cytosol. Dodecanoyl-[acyl-carrier protein]:malonyl-CoA C-acyltransferase(decarboxylating, oxoacyl- and enoyl-reducing) (EC 1.3.1.9, 2.3.1.86), encoded by 1590_._350_._peg_._1407.
- Dodecanoyl-ACP + Malonyl-acyl-carrierprotein- => CO2 + 3-oxotetradecanoyl-acp + ACP in the cytosol. dodecanoyl-[acyl-carrier-protein]:malonyl-[acyl-carrier-protein] C-acyltransferase (decarboxylating) (EC 2.3.1.179, 2.3.1.180, 2.3.1.41), encoded by (1590_._350_._peg_._1397 or 1590_._350_._peg_._652) and 1590_._350_._peg_._1401.
- CoA + H+ + hexadecanoyl-acp <=> Palmitoyl-CoA + ACP in the cytosol. [Acyl-carrier-protein] acetyltransferase, encoded by 1590_._350_._peg_._1399.
- H+ + Malonyl-CoA + ACP <=> CoA + Malonyl-acyl-carrierprotein- in the cytosol. Malonyl-CoA:[acyl-carrier-protein] S-malonyltransferase (EC 2.3.1.39, 2.3.1.85, 2.3.1.86), encoded by 1590_._350_._peg_._1399.
- Butyryl-ACP + Malonyl-acyl-carrierprotein- => CO2 + 3-Oxohexanoyl-[acp] + ACP in the cytosol. butyryl-[acyl-carrier protein]:malonyl-[acyl-carrier-protein] C-acyltransferase (decarboxylating) (EC 2.3.1.179, 2.3.1.180, 2.3.1.41), encoded by (1590_._350_._peg_._1397 or 1590_._350_._peg_._652) and 1590_._350_._peg_._1401.
- Acetyl-CoA + ACP <=> CoA + Acetyl-ACP in the cytosol. acetyl-CoA:[acyl-carrier-protein] S-acetyltransferase (EC 2.3.1.179, 2.3.1.180, 2.3.1.38), encoded by (1590_._350_._peg_._1397 or 1590_._350_._peg_._652) and 1590_._350_._peg_._1401.
- Malonyl-acyl-carrierprotein- + Acetyl-ACP => CO2 + Acetoacetyl-ACP + ACP in the cytosol. Acyl-[acyl-carrier-protein]:malonyl-[acyl-carrier-protein] C-acyltransferase (decarboxylating) (EC 2.3.1.179, 2.3.1.180, 2.3.1.41), encoded by (1590_._350_._peg_._1397 or 1590_._350_._peg_._652) and 1590_._350_._peg_._1401.
- H+ + Hexanoyl-ACP + Malonyl-acyl-carrierprotein- => CO2 + 3-oxooctanoyl-acp + ACP in the cytosol. hexanoyl-[acyl-carrier protein]:malonyl-[acyl-carrier-protein] C-acyltransferase (decarboxylating) (EC 2.3.1.179, 2.3.1.180, 2.3.1.41), encoded by (1590_._350_._peg_._1397 or 1590_._350_._peg_._652) and 1590_._350_._peg_._1401.
- Decanoyl-ACP + Malonyl-acyl-carrierprotein- => CO2 + 3-oxododecanoyl-acp + ACP in the cytosol. Decanoyl-[acyl-carrier protein]:malonyl-[acyl-carrier-protein] C-acyltransferase (decarboxylating) (EC 2.3.1.179, 2.3.1.180, 2.3.1.41), encoded by (1590_._350_._peg_._1397 or 1590_._350_._peg_._652) and 1590_._350_._peg_._1401.
- Myristoyl-ACP + Malonyl-acyl-carrierprotein- => CO2 + 3-oxohexadecanoyl-acp + ACP in the cytosol. Tetradecanoyl-[acyl-carrier protein]:malonyl-[acyl-carrier-protein] C-acyltransferase (decarboxylating) (EC 2.3.1.179, 2.3.1.180, 2.3.1.41), encoded by (1590_._350_._peg_._1397 or 1590_._350_._peg_._652) and 1590_._350_._peg_._1401.
- Octanoyl-ACP + Malonyl-acyl-carrierprotein- => CO2 + 3-oxodecanoyl-acp + ACP in the cytosol. Octanoyl-[acyl-carrier protein]:malonyl-[acyl-carrier-protein] C-acyltransferase (decarboxylating) (EC 2.3.1.179, 2.3.1.180, 2.3.1.41), encoded by (1590_._350_._peg_._1397 or 1590_._350_._peg_._652) and 1590_._350_._peg_._1401.
- NADH + 2 H+ + (2E)-Decenoyl-[acp] => NAD + Decanoyl-ACP in the cytosol. Decanoyl-[acyl-carrier protein]:malonyl-CoA C-acyltransferase(decarboxylating, oxoacyl- and enoyl-reducing) (EC 1.3.1.9, 2.3.1.86), encoded by 1590_._350_._peg_._1407.
- NADH + 2 H+ + But-2-enoyl-[acyl-carrier protein] => NAD + Butyryl-ACP in the cytosol. Butyryl-[acyl-carrier protein]:malonyl-CoA C-acyltransferase(decarboxylating, oxoacyl- and enoyl-reducing) (EC 1.3.1.9, 2.3.1.86), encoded by 1590_._350_._peg_._1407.
- NADH + H+ + (2E)-Octadecenoyl-[acp] <=> NAD + Stearoyl-[acyl-carrier protein] in the cytosol. rxn07579 (EC 1.3.1.-, 1.3.1.9), encoded by 1590_._350_._peg_._1407.
- NADH + H+ + (2E)-Octenoyl-[acp] => NAD + Octanoyl-ACP in the cytosol. Octanoyl-[acyl-carrier protein]:malonyl-CoA C-acyltransferase(decarboxylating, oxoacyl- and enoyl-reducing) (EC 1.3.1.9, 2.3.1.86), encoded by 1590_._350_._peg_._1407.
- NADH + H+ + (2E)-Hexadecenoyl-[acp] => NAD + hexadecanoyl-acp in the cytosol. Hexadecanoyl-[acyl-carrier protein]:malonyl-CoA C-acyltransferase(decarboxylating, oxoacyl- and enoyl-reducing) (EC 1.3.1.9, 2.3.1.86), encoded by 1590_._350_._peg_._1407.
- NADH + 2 H+ + (2E)-Tetradecenoyl-[acp] => NAD + Myristoyl-ACP in the cytosol. Tetradecanoyl-[acyl-carrier protein]:malonyl-CoA C-acyltransferase(decarboxylating, oxoacyl- and enoyl-reducing) (EC 1.3.1.9, 2.3.1.86), encoded by 1590_._350_._peg_._1407.
- NADH + H+ + (2E)-Hexenoyl-[acp] => NAD + Hexanoyl-ACP in the cytosol. Hexanoyl-[acyl-carrier protein]:malonyl-CoA C-acyltransferase(decarboxylating, oxoacyl- and enoyl-reducing) (EC 1.3.1.9, 2.3.1.86), encoded by 1590_._350_._peg_._1407.